One subsystem of S34_minglc_871_04-11-2021 (andreas-wagner-uzh/community-assembly-2022), a genome-scale metabolic model of an organism or community that the file does not name: 775 reactions (part 2 of 3).
The model file names no subsystems; reactions are grouped by the subsystem or pathway that their identifiers have in BiGG, VMH, KEGG or MetaCyc, so a group may be only a fragment of its pathway.

reaction | equation | compartment | EC | gene rule | PMID
ijo1366_T_ECOLI_1924_L_LACtex | lac-L [extracellular space] ⇌ lac-L [periplasm] | several | - | - | -
ijo1366_T_ECOLI_1851_L_LACt2rpp | H+ [periplasm] + lac-L [periplasm] ⇌ H+ [cytosol] + lac-L [cytosol] | several | - | - | -
ijo1366_T_ECOLI_1744_FECRMtonex | H+ [periplasm] + fecrm [extracellular space] → H+ [cytosol] + fecrm [periplasm] | several | - | - | -
ijo1366_T_ECOLI_1556_FECRMabcpp | H2O [cytosol] + ATP [cytosol] + fecrm [periplasm] → ADP [cytosol] + Phosphate [cytosol] + H+ [cytosol] + fecrm [cytosol] | several | - | - | -
ijo1366_T_ECOLI_1505_ARBTNtpp | H+ [periplasm] + Aerobactin minus Fe3 [cytosol] → H+ [cytosol] + arbtn [periplasm] | several | - | - | -
ijo1366_T_ECOLI_1506_ARBTNtex | H+ [periplasm] + arbtn [periplasm] → H+ [cytosol] + arbtn [extracellular space] | several | - | - | -
ijo1366_T_ECOLI_1769_G3PEtex | g3pe [extracellular space] ⇌ Glycerophosphoethanolamine [periplasm] | several | - | - | -
ijo1366_T_ECOLI_1560_G3PEabcpp | H2O [cytosol] + ATP [cytosol] + Glycerophosphoethanolamine [periplasm] → ADP [cytosol] + Phosphate [cytosol] + H+ [cytosol] + g3pe [cytosol] | several | - | - | -
ijo1366_T_ECOLI_2012_PPTtex | ppt [extracellular space] ⇌ ppt [periplasm] | several | - | - | -
ijo1366_T_ECOLI_2073_XYLUtex | xylu-L [extracellular space] ⇌ xylu-L [periplasm] | several | - | - | -
ijo1366_T_ECOLI_1895_XYLUt2pp | H+ [periplasm] + xylu-L [periplasm] → H+ [cytosol] + xylu-L [cytosol] | several | - | - | -
ijo1366_T_ECOLI_1754_FRUtex | fru [extracellular space] ⇌ fru [periplasm] | several | - | - | -
ijo1366_T_ECOLI_1755_FRUptspp | Phosphoenolpyruvate [cytosol] + fru [periplasm] → Pyruvate [cytosol] + f1p [cytosol] | several | - | - | -
ijo1366_T_ECOLI_1756_FRUpts2pp | Phosphoenolpyruvate [cytosol] + fru [periplasm] → Pyruvate [cytosol] + D-fructose-6-phosphate [cytosol] | several | - | - | -
ijo1366_T_ECOLI_1721_FEENTERtpp | H+ [periplasm] + Enterochelin [cytosol] → H+ [cytosol] + enter [periplasm] | several | - | - | -
ijo1366_T_ECOLI_1722_FEENTERtex | H+ [periplasm] + enter [periplasm] → H+ [cytosol] + enter [extracellular space] | several | - | - | -
ijo1366_T_ECOLI_1621_PGP160abcpp | H2O [cytosol] + ATP [cytosol] + Phosphatidylglycerophosphate (dihexadecanoyl, n-C16:0) [cytosol] → ADP [cytosol] + Phosphate [cytosol] + H+ [cytosol] + pgp160 [periplasm] | several | - | - | -
ijo1366_T_ECOLI_1897_H2tex | h2 [extracellular space] ⇌ h2 [periplasm] | several | - | - | -
ijo1366_T_ECOLI_1898_H2tpp | h2 [periplasm] ⇌ H2 [cytosol] | several | - | - | -
ijo1366_ECOLI_1421_HYD3pp_nottransport | 2 H+ [cytosol] + H2 [cytosol] + 2dmmq8 [cytosol] → 2-Demethylmenaquinol 8 [cytosol] + 2 H+ [periplasm] | several | - | - | -
ijo1366_ECOLI_1424_TMAOR2pp_nottransport | 2-Demethylmenaquinol 8 [cytosol] + H+ [periplasm] + tmao [periplasm] → H2O [periplasm] + tma [periplasm] + 2dmmq8 [cytosol] | several | - | - | -
ijo1366_ECOLI_1422_NADH18pp_nottransport | NADH [cytosol] + 4 H+ [cytosol] + 2dmmq8 [cytosol] → 2-Demethylmenaquinol 8 [cytosol] + NAD [cytosol] + 3 H+ [periplasm] | several | - | - | -
ijo1366_ECOLI_1423_DMSOR2pp_nottransport | 2-Demethylmenaquinol 8 [cytosol] + DMSO [periplasm] → H2O [periplasm] + Methyl sulfide [periplasm] + 2dmmq8 [cytosol] | several | - | - | -
ijo1366_T_ECOLI_1986_NO3tex | no3 [extracellular space] ⇌ Nitrate [periplasm] | several | - | - | -
ijo1366_T_ECOLI_2041_THYMtex | thym [extracellular space] ⇌ thym [periplasm] | several | - | - | -
ijo1366_ECOLI_1580_LIPAabcpp_nottransport | H2O [cytosol] + ATP [cytosol] + lipa [cytosol] → ADP [cytosol] + Phosphate [cytosol] + H+ [cytosol] + lipa [periplasm] | several | - | - | -
ECOLI_1932_LIPAtex_nottransport | lipa [periplasm] → lipa [extracellular space] | several | - | - | -
Lipid A transport via ABC system (periplasm to extracellular) | H2O [cytosol] + ATP [cytosol] + lipa [periplasm] → ADP [cytosol] + Phosphate [cytosol] + H+ [cytosol] + lipa [extracellular space] | several | - | - | -
ijo1366_T_ECOLI_1728_F6Ptex | f6p [extracellular space] ⇌ f6p [periplasm] | several | - | - | -
ijo1366_T_ECOLI_1729_F6Pt6_2pp | 2 Phosphate [cytosol] + f6p [periplasm] → 2 Phosphate [periplasm] + D-fructose-6-phosphate [cytosol] | several | - | - | -
ijo1366_T_ECOLI_1609_PE180abcpp | H2O [cytosol] + ATP [cytosol] + Phosphatidylethanolamine (dioctadecanoyl, n-C18:0) [cytosol] → ADP [cytosol] + Phosphate [cytosol] + H+ [cytosol] + pe180 [periplasm] | several | - | - | -
ijo1366_ECOLI_1474_ATPS4rpp_nottransport | ADP [cytosol] + Phosphate [cytosol] + 4 H+ [periplasm] ⇌ H2O [cytosol] + ATP [cytosol] + 3 H+ [cytosol] | several | - | - | -
ijo1366_T_ECOLI_1914_ILEtex | ile-L [extracellular space] ⇌ ile-L [periplasm] | several | - | - | -
ijo1366_T_ECOLI_1844_ILEt2rpp | H+ [periplasm] + ile-L [periplasm] ⇌ H+ [cytosol] + L-Isoleucine [cytosol] | several | - | - | -
ijo1366_T_ECOLI_1574_ILEabcpp | H2O [cytosol] + ATP [cytosol] + ile-L [periplasm] → ADP [cytosol] + Phosphate [cytosol] + H+ [cytosol] + L-Isoleucine [cytosol] | several | - | - | -
ijo1366_T_ECOLI_1954_MG2tex | mg2 [extracellular space] ⇌ mg2 [periplasm] | several | - | - | -
ijo1366_T_ECOLI_1362_MG2t3_2pp | 2 H+ [cytosol] + mg2 [periplasm] ⇌ 2 H+ [periplasm] + Mg [cytosol] | several | - | - | -
ijo1366_T_ECOLI_1955_MG2tpp | mg2 [periplasm] → Mg [cytosol] | several | - | - | -
ijo1366_T_ECOLI_1591_MG2uabcpp | H2O [cytosol] + ATP [cytosol] + mg2 [periplasm] → ADP [cytosol] + Phosphate [cytosol] + H+ [cytosol] + Mg [cytosol] | several | - | - | -
ijo1366_T_ECOLI_1654_CGLYtex | cgly [extracellular space] ⇌ cgly [periplasm] | several | - | - | -
ijo1366_T_ECOLI_1527_CGLYabcpp | H2O [cytosol] + ATP [cytosol] + cgly [periplasm] → ADP [cytosol] + Phosphate [cytosol] + H+ [cytosol] + cgly [cytosol] | several | - | - | -
ijo1366_T_ECOLI_1916_INDOLEtex | indole [extracellular space] ⇌ indole [periplasm] | several | - | - | -
ijo1366_T_ECOLI_1845_INDOLEt2rpp | H+ [periplasm] + indole [periplasm] ⇌ H+ [cytosol] + indole [cytosol] | several | - | - | -
ijo1366_T_ECOLI_1837_INDOLEt2pp | H+ [cytosol] + indole [cytosol] → H+ [periplasm] + indole [periplasm] | several | - | - | -
ijo1366_T_ECOLI_1469_ADNtex | adn [extracellular space] ⇌ adn [periplasm] | several | - | - | -
ijo1366_T_ECOLI_1471_ADNt2rpp | H+ [periplasm] + adn [periplasm] ⇌ H+ [cytosol] + adn [cytosol] | several | - | - | -
ijo1366_T_ECOLI_1470_ADNt2pp | H+ [periplasm] + adn [periplasm] → H+ [cytosol] + adn [cytosol] | several | - | - | -
ijo1366_T_ECOLI_1384_12DGR160tipp | 12dgr160 [periplasm] → 1,2-Diacyl-sn-glycerol (dihexadecanoyl, n-C16:0) [cytosol] | several | - | - | -
ijo1366_T_ECOLI_1991_O2tpp | O2 [periplasm] ⇌ O2 [cytosol] | several | - | - | -
ijo1366_T_ECOLI_1966_N2Otex | n2o [extracellular space] ⇌ n2o [periplasm] | several | - | - | -
ijo1366_T_ECOLI_1967_N2Otpp | n2o [periplasm] ⇌ n2o [cytosol] | several | - | - | -
ijo1366_T_ECOLI_1934_LYXtex | lyx-L [extracellular space] ⇌ lyx-L [periplasm] | several | - | - | -
ijo1366_T_ECOLI_1857_LYXt2pp | H+ [periplasm] + lyx-L [periplasm] → H+ [cytosol] + lyx-L [cytosol] | several | - | - | -
ijo1366_T_ECOLI_1435_HCINNMtex | 3hcinnm [extracellular space] ⇌ 3hcinnm [periplasm] | several | - | - | -
ijo1366_T_ECOLI_1436_HCINNMt2rpp | 3hcinnm [periplasm] + H+ [periplasm] ⇌ 3-hydroxycinnamic acid [cytosol] + H+ [cytosol] | several | - | - | -
ijo1366_T_ECOLI_1466_ACSERtex | acser [extracellular space] ⇌ acser [periplasm] | several | - | - | -
ijo1366_T_ECOLI_1443_4HOXPACDtex | 4hoxpacd [extracellular space] ⇌ 4hoxpacd [periplasm] | several | - | - | -
ijo1366_T_ECOLI_1429_2AGPA141tipp | 2tdec7eg3p [periplasm] → 2-tetradec-7-enoyl-sn-glycerol 3-phosphate [cytosol] | several | - | - | -
ijo1366_T_ECOLI_1417_2AGPG181tipp | 2agpg181 [periplasm] → 2-Acyl-sn-glycero-3-phosphoglycerol (n-C18:1) [cytosol] | several | - | - | -
ijo1366_T_ECOLI_1660_CMPtex | cmp [extracellular space] ⇌ cmp [periplasm] | several | - | - | -
ijo1366_T_ECOLI_2026_SO2tex | so2 [extracellular space] ⇌ so2 [periplasm] | several | - | - | -
ijo1366_T_ECOLI_2027_SO2tpp | so2 [periplasm] ⇌ so2 [cytosol] | several | - | - | -
ijo1366_T_ECOLI_2040_THRPtex | thrp [extracellular space] ⇌ thrp [periplasm] | several | - | - | -
ijo1366_T_ECOLI_1759_FRUURtex | fruur [extracellular space] ⇌ fruur [periplasm] | several | - | - | -
ijo1366_T_ECOLI_1760_FRUURt2rpp | H+ [periplasm] + fruur [periplasm] ⇌ H+ [cytosol] + fruur [cytosol] | several | - | - | -
ijo1366_T_ECOLI_2053_TYRPtex | tyrp [extracellular space] ⇌ tyrp [periplasm] | several | - | - | -
ijo1366_T_ECOLI_1599_PA141abcpp | H2O [cytosol] + ATP [cytosol] + 1,2-ditetradec-7-enoyl-sn-glycerol 3-phosphate [cytosol] → ADP [cytosol] + Phosphate [cytosol] + H+ [cytosol] + pa141 [periplasm] | several | - | - | -
ijo1366_T_ECOLI_2035_TARTRtex | tartr-L [extracellular space] ⇌ tartr-L [periplasm] | several | - | - | -
ijo1366_T_ECOLI_1577_K2L4Aabcpp | H2O [cytosol] + ATP [cytosol] + kdo2lipid4 [cytosol] → ADP [cytosol] + Phosphate [cytosol] + H+ [cytosol] + kdo2lipid4 [periplasm] | several | - | - | -
T_ECOLI_1922_K2L4Atex | kdo2lipid4 [periplasm] → kdo2-lipid iva [extracellular space] | several | - | - | -
KDO(2)-lipid IV A transport via ABC system (periplasm to extracellular) | H2O [cytosol] + ATP [cytosol] + kdo2lipid4 [periplasm] → ADP [cytosol] + Phosphate [cytosol] + H+ [cytosol] + kdo2-lipid iva [extracellular space] | several | - | - | -
ijo1366_T_ECOLI_1705_DINStex | din [extracellular space] ⇌ din [periplasm] | several | - | - | -
ijo1366_T_ECOLI_1706_DINSt2pp | H+ [periplasm] + din [periplasm] → H+ [cytosol] + Deoxyinosine [cytosol] | several | - | - | -
ijo1366_T_ECOLI_1427_2AGPA181tipp | 2odec11eg3p [periplasm] → 2-octadec-11-enoyl-sn-glycerol 3-phosphate [cytosol] | several | - | - | -
ijo1366_T_ECOLI_1964_MSO3tex | mso3 [extracellular space] ⇌ mso3 [periplasm] | several | - | - | -
ijo1366_T_ECOLI_1593_MSO3abcpp | H2O [cytosol] + ATP [cytosol] + mso3 [periplasm] → ADP [cytosol] + Phosphate [cytosol] + H+ [cytosol] + mso3 [cytosol] | several | - | - | -
ijo1366_T_ECOLI_1430_2AGPA140tipp | 2tdecg3p [periplasm] → 2-tetradecanoyl-sn-glycerol 3-phosphate [cytosol] | several | - | - | -
ijo1366_T_ECOLI_1925_3PEPTtex | LalaDgluMdap [extracellular space] ⇌ LalaDgluMdap [periplasm] | several | - | - | -
ijo1366_ECOLI_1926_3PEPTabcpp_nottransport | H2O [cytosol] + ATP [cytosol] + LalaDgluMdap [periplasm] → ADP [cytosol] + Phosphate [cytosol] + H+ [cytosol] + L-alanine-D-glutamate-meso-2,6-diaminoheptanedioate [cytosol] | several | - | - | -
ijo1366_T_ECOLI_1781_GALCTNtex | galctn-D [extracellular space] ⇌ galctn-D [periplasm] | several | - | - | -
ijo1366_T_ECOLI_1782_GALCTNt2pp | H+ [periplasm] + galctn-D [periplasm] → H+ [cytosol] + galctn-D [cytosol] | several | - | - | -
ijo1366_T_ECOLI_1700_DGSNtex | dgsn [extracellular space] ⇌ Deoxyguanosine [periplasm] | several | - | - | -
ijo1366_T_ECOLI_1701_DGSNt2pp | H+ [periplasm] + Deoxyguanosine [periplasm] → H+ [cytosol] + Deoxyguanosine [cytosol] | several | - | - | -
ijo1366_T_ECOLI_1906_HDCEAtexi | hdcea [extracellular space] → hdcea [periplasm] | several | - | - | -
ijo1366_ECOLI_1532_FACOAL161t2pp_nottransport | ATP [cytosol] + CoA [cytosol] + H+ [periplasm] + hdcea [periplasm] → PPi [cytosol] + AMP [cytosol] + H+ [cytosol] + Hexadecenoyl-CoA (n-C16:1CoA) [cytosol] | several | - | - | -
ijo1366_T_ECOLI_1418_2AGPA120tipp | 2ddecg3p [periplasm] → 2-dodecanoyl-sn-glycerol 3-phosphate [cytosol] | several | - | - | -
ijo1366_T_ECOLI_1838_Htex | h [extracellular space] ⇌ H+ [periplasm] | several | - | - | -
ijo1366_T_ECOLI_1416_2AGPG180tipp | 2agpg180 [periplasm] → 2-Acyl-sn-glycero-3-phosphoglycerol (n-C18:0) [cytosol] | several | - | - | -
ijo1366_T_ECOLI_1901_H2Otpp | H2O [periplasm] ⇌ H2O [cytosol] | several | - | - | -
T_ECOLI_1374_MPTG | 2 uaagmda [cytosol] → 2 H+ [cytosol] + 2 C03543 [cytosol] + murein5p5p [periplasm] | several | - | - | -
ECOLI_1965_MPTG2_nottransport | uaagmda [cytosol] + murein5p5p [periplasm] → H+ [cytosol] + C03543 [cytosol] + murein5p5p5p [periplasm] | several | - | - | -
Murein polymerizing transglycosylase 2 (three linked units) | uaagmda [cytosol] + murein5p5p [periplasm] → H+ [cytosol] + udcpdp [cytosol] + murein5p5p5p [periplasm] | several | - | - | -
ijo1366_T_ECOLI_1802_GLCRtex | glcr [extracellular space] ⇌ glcr [periplasm] | several | - | - | -
ijo1366_T_ECOLI_1803_GLCRt2rpp | H+ [periplasm] + glcr [periplasm] ⇌ H+ [cytosol] + glcr [cytosol] | several | - | - | -
ijo1366_T_ECOLI_1472_ADOCBLtonex | H+ [periplasm] + adocbl [extracellular space] → H+ [cytosol] + adocbl [periplasm] | several | - | - | -
ijo1366_T_ECOLI_1473_ADOCBLabcpp | H2O [cytosol] + ATP [cytosol] + adocbl [periplasm] → ADP [cytosol] + Phosphate [cytosol] + H+ [cytosol] + adocbl [cytosol] | several | - | - | -
ijo1366_T_ECOLI_1385_12DGR161tipp | 12dgr161 [periplasm] → 1,2-Diacyl-sn-glycerol (dihexadec-9-enoyl, n-C16:1) [cytosol] | several | - | - | -
ECOLI_1719_ECA4COLIPAtex_nottransport | eca4colipa [periplasm] → eca4colipa [extracellular space] | several | - | - | -
ijo1366_T_ECOLI_1610_PE181abcpp | H2O [cytosol] + ATP [cytosol] + Phosphatidylethanolamine (dioctadec-11-enoyl, n-C18:1) [cytosol] → ADP [cytosol] + Phosphate [cytosol] + H+ [cytosol] + pe181 [periplasm] | several | - | - | -
ijo1366_T_ECOLI_2017_PTRCtex | ptrc [extracellular space] ⇌ ptrc [periplasm] | several | - | - | -
ijo1366_T_ECOLI_1629_PTRCabcpp | H2O [cytosol] + ATP [cytosol] + ptrc [periplasm] → ADP [cytosol] + Phosphate [cytosol] + H+ [cytosol] + Putrescine [cytosol] | several | - | - | -
ijo1366_T_ECOLI_1873_PTRCt2pp | H+ [periplasm] + ptrc [periplasm] → H+ [cytosol] + Putrescine [cytosol] | several | - | - | -
ijo1366_T_ECOLI_1428_2AGPA180tipp | 2odecg3p [periplasm] → 2-octadecanoyl-sn-glycerol 3-phosphate [cytosol] | several | - | - | -
ijo1366_T_ECOLI_1618_PGP120abcpp | H2O [cytosol] + ATP [cytosol] + Phosphatidylglycerophosphate (didodecanoyl, n-C12:0) [cytosol] → ADP [cytosol] + Phosphate [cytosol] + H+ [cytosol] + pgp120 [periplasm] | several | - | - | -
ijo1366_T_ECOLI_1439_3UMPtex | 3ump [extracellular space] ⇌ 3ump [periplasm] | several | - | - | -
ijo1366_T_ECOLI_1820_GLYCtpp | glyc [cytosol] ⇌ glyc [periplasm] | several | - | - | -
ijo1366_T_ECOLI_1821_GLYCtex | glyc [extracellular space] ⇌ glyc [periplasm] | several | - | - | -
ijo1366_T_ECOLI_1900_H2Otex | h2o [extracellular space] ⇌ H2O [periplasm] | several | - | - | -
ijo1366_T_ECOLI_1382_12DGR140tipp | 12dgr140 [periplasm] → 1,2-Diacyl-sn-glycerol (ditetradecanoyl, n-C14:0) [cytosol] | several | - | - | -
ijo1366_T_ECOLI_1745_FEENTERtonex | H+ [periplasm] + feenter [extracellular space] → H+ [cytosol] + feenter [periplasm] | several | - | - | -
ijo1366_T_ECOLI_1557_FEENTERabcpp | H2O [cytosol] + ATP [cytosol] + feenter [periplasm] → ADP [cytosol] + Phosphate [cytosol] + H+ [cytosol] + feenter [cytosol] | several | - | - | -
T_ECOLI_1742_FECRMUtpp | H+ [periplasm] + fecrm-un [cytosol] → H+ [cytosol] + fecrm-un [periplasm] | several | - | - | -
T_ECOLI_1743_FECRMUtex | H+ [periplasm] + fecrm-un [periplasm] → H+ [cytosol] + fecrm-un [extracellular space] | several | - | - | -
Ferrichrome (minus Fe) secretion (to extracellular) | H+ [periplasm] + fecrm-un [periplasm] → H+ [cytosol] + fecrm-un [extracellular space] | several | - | - | -
ijo1366_T_ECOLI_2066_URItex | uri [extracellular space] ⇌ uri [periplasm] | several | - | - | -
ijo1366_T_ECOLI_1889_URIt2pp | H+ [periplasm] + uri [periplasm] → H+ [cytosol] + uri [cytosol] | several | - | - | -
ijo1366_T_ECOLI_1890_URIt2rpp | H+ [periplasm] + uri [periplasm] ⇌ H+ [cytosol] + uri [cytosol] | several | - | - | -
ijo1366_T_ECOLI_1407_2AGPE160tipp | 2agpe160 [periplasm] → 2-Acyl-sn-glycero-3-phosphoethanolamine (n-C16:0) [cytosol] | several | - | - | -
ijo1366_T_ECOLI_1675_CSNtex | csn [extracellular space] ⇌ csn [periplasm] | several | - | - | -
ijo1366_T_ECOLI_1676_CSNt2pp | H+ [periplasm] + csn [periplasm] → H+ [cytosol] + csn [cytosol] | several | - | - | -
ijo1366_T_ECOLI_1778_GAL1Ptex | gal1p [extracellular space] ⇌ gal1p [periplasm] | several | - | - | -
ijo1366_T_ECOLI_1937_MALTtexi | malt [extracellular space] → Maltose [periplasm] | several | - | - | -
ijo1366_T_ECOLI_1582_MALTabcpp | H2O [cytosol] + ATP [cytosol] + Maltose [periplasm] → ADP [cytosol] + Phosphate [cytosol] + H+ [cytosol] + Maltose [cytosol] | several | - | - | -
ijo1366_T_ECOLI_1691_DADNtex | dad-2 [extracellular space] ⇌ dad-2 [periplasm] | several | - | - | -
ijo1366_T_ECOLI_1692_DADNt2pp | H+ [periplasm] + dad-2 [periplasm] → H+ [cytosol] + dad-2 [cytosol] | several | - | - | -
ijo1366_T_ECOLI_2025_SKMtex | skm [extracellular space] ⇌ skm [periplasm] | several | - | - | -
ijo1366_T_ECOLI_1878_SKMt2pp | H+ [periplasm] + skm [periplasm] → H+ [cytosol] + skm [cytosol] | several | - | - | -
ijo1366_T_ECOLI_1608_PE161abcpp | H2O [cytosol] + ATP [cytosol] + Phosphatidylethanolamine (dihexadec-9enoyl, n-C16:1) [cytosol] → ADP [cytosol] + Phosphate [cytosol] + H+ [cytosol] + pe161 [periplasm] | several | - | - | -
ijo1366_T_ECOLI_1702_DHAtex | dha [extracellular space] ⇌ dha [periplasm] | several | - | - | -
ijo1366_T_ECOLI_1703_DHAtpp | dha [periplasm] ⇌ dha [cytosol] | several | - | - | -
ijo1366_T_ECOLI_1913_IDONtex | idon-L [extracellular space] ⇌ idon-L [periplasm] | several | - | - | -
ijo1366_T_ECOLI_1843_IDONt2rpp | H+ [periplasm] + idon-L [periplasm] ⇌ H+ [cytosol] + idon-L [cytosol] | several | - | - | -
ijo1366_T_ECOLI_1704_DIMPtex | dimp [extracellular space] ⇌ dimp [periplasm] | several | - | - | -
ijo1366_T_ECOLI_1950_METDtex | met-D [extracellular space] ⇌ met-D [periplasm] | several | - | - | -
ijo1366_T_ECOLI_1587_METDabcpp | H2O [cytosol] + ATP [cytosol] + met-D [periplasm] → ADP [cytosol] + Phosphate [cytosol] + H+ [cytosol] + met-D [cytosol] | several | - | - | -
ijo1366_ECOLI_2060_ULA4Ntppi_nottransport | Undecaprenyl phosphate-4-amino-4-deoxy-L-arabinose [cytosol] → uLa4n [periplasm] | several | - | - | -
ijo1366_T_ECOLI_2044_TMAOtex | tmao [extracellular space] ⇌ tmao [periplasm] | several | - | - | -
ijo1366_T_ECOLI_1977_NH4tpp | nh4 [periplasm] ⇌ NH3 [cytosol] | several | - | - | -
ijo1366_T_ECOLI_1511_ASCBtex | ascb-L [extracellular space] ⇌ ascb-L [periplasm] | several | - | - | -
ijo1366_T_ECOLI_1512_ASCBptspp | ascb-L [periplasm] + Phosphoenolpyruvate [cytosol] → Pyruvate [cytosol] + L-ascorbate-6-phosphate [cytosol] | several | - | - | -
ijo1366_T_ECOLI_1415_2AGPG161tipp | 2agpg161 [periplasm] → 2-Acyl-sn-glycero-3-phosphoglycerol (n-C16:1) [cytosol] | several | - | - | -
ijo1366_T_ECOLI_2029_SO4tex | so4 [extracellular space] ⇌ so4 [periplasm] | several | - | - | -
ijo1366_T_ECOLI_1631_SULabcpp | H2O [cytosol] + ATP [cytosol] + so4 [periplasm] → ADP [cytosol] + Phosphate [cytosol] + Sulfate [cytosol] + H+ [cytosol] | several | - | - | -
Sulfate transport in via proton symport (periplasm to cytoplasm) | so4 [periplasm] + H+ [periplasm] → Sulfate [cytosol] + H+ [cytosol] | several | - | - | -
ijo1366_T_ECOLI_2056_UDPACGALtex | udpacgal [extracellular space] ⇌ udpacgal [periplasm] | several | - | - | -
ijo1366_T_ECOLI_1994_OCDCEAtexi | ocdcea [extracellular space] → ocdcea [periplasm] | several | - | - | -
ijo1366_ECOLI_1535_FACOAL181t2pp_nottransport | ATP [cytosol] + CoA [cytosol] + H+ [periplasm] + ocdcea [periplasm] → PPi [cytosol] + AMP [cytosol] + H+ [cytosol] + Octadecenoyl-CoA (n-C18:1CoA) [cytosol] | several | - | - | -
ijo1366_T_ECOLI_1794_GDPtex | gdp [extracellular space] ⇌ gdp [periplasm] | several | - | - | -
ijo1366_ECOLI_1540_COLIPAabcpp_nottransport | H2O [cytosol] + ATP [cytosol] + Core oligosaccharide lipid A [cytosol] → ADP [cytosol] + Phosphate [cytosol] + H+ [cytosol] + colipa [periplasm] | several | - | - | -
ECOLI_1666_COLIPAtex_nottransport | colipa [periplasm] → colipa [extracellular space] | several | - | - | -
Core oligosaccharide lipid A transport via ABC system (periplasm to extracellular) | H2O [cytosol] + ATP [cytosol] + colipa [periplasm] → ADP [cytosol] + Phosphate [cytosol] + H+ [cytosol] + colipa [extracellular space] | several | - | - | -
ijo1366_T_ECOLI_1933_LYStex | lys-L [extracellular space] ⇌ lys-L [periplasm] | several | - | - | -
ijo1366_T_ECOLI_1856_LYSt2pp | lys-L [periplasm] + H+ [periplasm] → L-Lysine [cytosol] + H+ [cytosol] | several | - | - | -
ijo1366_T_ECOLI_1855_LYSt3pp | L-Lysine [cytosol] + H+ [periplasm] → lys-L [periplasm] + H+ [cytosol] | several | - | - | -
ijo1366_T_ECOLI_1394_CADVtpp | lys-L [periplasm] + H+ [periplasm] + 15dap [cytosol] → L-Lysine [cytosol] + H+ [cytosol] + 15dap [periplasm] | several | - | - | -
ijo1366_T_ECOLI_1395_DAPtex | 15dap [extracellular space] ⇌ 15dap [periplasm] | several | - | - | -
ijo1366_T_ECOLI_1581_LYSabcpp | H2O [cytosol] + ATP [cytosol] + lys-L [periplasm] → ADP [cytosol] + Phosphate [cytosol] + L-Lysine [cytosol] + H+ [cytosol] | several | - | - | -
ijo1366_T_ECOLI_1397_23CCMPtex | 23ccmp [extracellular space] ⇌ 23ccmp [periplasm] | several | - | - | -
ijo1366_T_ECOLI_1708_DMSOtex | dmso [extracellular space] ⇌ DMSO [periplasm] | several | - | - | -
ijo1366_T_ECOLI_1513_ASNtex | asn-L [extracellular space] ⇌ asn-L [periplasm] | several | - | - | -
ijo1366_T_ECOLI_1514_ASNabcpp | H2O [cytosol] + ATP [cytosol] + asn-L [periplasm] → ADP [cytosol] + Phosphate [cytosol] + H+ [cytosol] + L-Asparagine [cytosol] | several | - | - | -
ijo1366_T_ECOLI_1515_ASNt2rpp | H+ [periplasm] + asn-L [periplasm] ⇌ H+ [cytosol] + L-Asparagine [cytosol] | several | - | - | -
ijo1366_T_ECOLI_1833_GTPtex | gtp [extracellular space] ⇌ gtp [periplasm] | several | - | - | -
ijo1366_T_ECOLI_1710_DOPAtex | dopa [extracellular space] ⇌ dopa [periplasm] | several | - | - | -
ijo1366_T_ECOLI_1796_GLCtex | glc-D [extracellular space] ⇌ glc-D [periplasm] | several | - | - | -
ijo1366_T_ECOLI_1797_GLCt2pp | glc-D [periplasm] + H+ [periplasm] → D-Glucose [cytosol] + H+ [cytosol] | several | - | - | -
ijo1366_T_ECOLI_1799_GLCptspp | glc-D [periplasm] + Phosphoenolpyruvate [cytosol] → Pyruvate [cytosol] + D-glucose-6-phosphate [cytosol] | several | - | - | -
ijo1366_T_ECOLI_1565_GLCabcpp | H2O [cytosol] + ATP [cytosol] + glc-D [periplasm] → ADP [cytosol] + Phosphate [cytosol] + D-Glucose [cytosol] + H+ [cytosol] | several | - | - | -
ijo1366_T_ECOLI_1396_23CAMPtex | 23camp [extracellular space] ⇌ 23camp [periplasm] | several | - | - | -
ijo1366_T_ECOLI_1822_GLYC2Ptex | glyc2p [extracellular space] ⇌ glyc2p [periplasm] | several | - | - | -
Sn-Glycerol 2-phosphate transport via ABC system (periplasm) | H2O [cytosol] + ATP [cytosol] + glyc2p [periplasm] → ADP [cytosol] + Phosphate [cytosol] + H+ [cytosol] + Glycerol 2-phosphate; C02979 [cytosol] | several | - | - | -
ijo1366_T_ECOLI_1434_3GMPtex | 3gmp [extracellular space] ⇌ 3gmp [periplasm] | several | - | - | -
ijo1366_T_ECOLI_1664_COBALT2tex | cobalt2 [extracellular space] ⇌ cobalt2 [periplasm] | several | - | - | -
ijo1366_T_ECOLI_1665_COBALT2tpp | cobalt2 [periplasm] → Co2+ [cytosol] | several | - | - | -
ijo1366_T_ECOLI_1539_COBALT2abcpp | H2O [cytosol] + ATP [cytosol] + Co2+ [cytosol] → ADP [cytosol] + Phosphate [cytosol] + H+ [cytosol] + cobalt2 [periplasm] | several | - | - | -
ijo1366_T_ECOLI_1663_COBALT2t3pp | H+ [periplasm] + Co2+ [cytosol] → H+ [cytosol] + cobalt2 [periplasm] | several | - | - | -
ijo1366_T_ECOLI_1381_12DGR120tipp | 12dgr120 [periplasm] → 1,2-Diacyl-sn-glycerol (didodecanoyl, n-C12:0) [cytosol] | several | - | - | -
ijo1366_T_ECOLI_1807_GLNtex | gln-L [extracellular space] ⇌ gln-L [periplasm] | several | - | - | -
ijo1366_T_ECOLI_1566_GLNabcpp | H2O [cytosol] + ATP [cytosol] + gln-L [periplasm] → ADP [cytosol] + Phosphate [cytosol] + L-Glutamine [cytosol] + H+ [cytosol] | several | - | - | -
ijo1366_T_ECOLI_1402_26DAHtex | 26dap-M [extracellular space] ⇌ 26dap-M [periplasm] | several | - | - | -
ijo1366_T_ECOLI_1403_DAPabcpp | H2O [cytosol] + ATP [cytosol] + 26dap-M [periplasm] → ADP [cytosol] + Phosphate [cytosol] + H+ [cytosol] + 26dap-M [cytosol] | several | - | - | -
ijo1366_T_ECOLI_1619_PGP140abcpp | H2O [cytosol] + ATP [cytosol] + Phosphatidylglycerophosphate (ditetradecanoyl, n-C14:0) [cytosol] → ADP [cytosol] + Phosphate [cytosol] + H+ [cytosol] + pgp140 [periplasm] | several | - | - | -
ijo1366_ECOLI_2062_ECAtpp_nottransport | Undecaprenyl-diphospho N-acetylglucosamine-N-acetylmannosaminuronate-N-acetamido-4,6-dideoxy-D-galactose [cytosol] → unagamuf [periplasm] | several | - | - | -
ijo1366_T_ECOLI_2000_PEAMNtex | peamn [extracellular space] ⇌ peamn [periplasm] | several | - | - | -
ijo1366_T_ECOLI_2019_R5Ptex | r5p [extracellular space] ⇌ r5p [periplasm] | several | - | - | -
ijo1366_T_ECOLI_1921_Ktex | k [extracellular space] ⇌ k [periplasm] | several | - | - | -
ijo1366_T_ECOLI_1849_Kt2pp | H+ [periplasm] + k [periplasm] → H+ [cytosol] + K+ [cytosol] | several | - | - | -
ijo1366_T_ECOLI_1576_Kabcpp | H2O [cytosol] + ATP [cytosol] + k [periplasm] → ADP [cytosol] + Phosphate [cytosol] + H+ [cytosol] + K+ [cytosol] | several | - | - | -
ijo1366_T_ECOLI_2061_UMPtex | ump [extracellular space] ⇌ ump [periplasm] | several | - | - | -
ijo1366_T_ECOLI_1915_IMPtex | imp [extracellular space] ⇌ imp [periplasm] | several | - | - | -
ijo1366_T_ECOLI_1962_MOBDtex | mobd [extracellular space] ⇌ mobd [periplasm] | several | - | - | -
ijo1366_T_ECOLI_1592_MOBDabcpp | H2O [cytosol] + ATP [cytosol] + mobd [periplasm] → ADP [cytosol] + Phosphate [cytosol] + H+ [cytosol] + Molybdate [cytosol] | several | - | - | -
ijo1366_T_ECOLI_1412_2AGPG140tipp | 2agpg140 [periplasm] → 2-Acyl-sn-glycero-3-phosphoglycerol (n-C14:0) [cytosol] | several | - | - | -
ijo1366_T_ECOLI_1951_METtex | met-L [extracellular space] ⇌ met-L [periplasm] | several | - | - | -
ijo1366_T_ECOLI_1588_METabcpp | H2O [cytosol] + ATP [cytosol] + met-L [periplasm] → ADP [cytosol] + Phosphate [cytosol] + L-Methionine [cytosol] + H+ [cytosol] | several | - | - | -
ijo1366_T_ECOLI_2063_URAtex | ura [extracellular space] ⇌ ura [periplasm] | several | - | - | -
ijo1366_T_ECOLI_1888_URAt2rpp | H+ [periplasm] + ura [periplasm] ⇌ H+ [cytosol] + ura [cytosol] | several | - | - | -
ijo1366_T_ECOLI_1887_URAt2pp | H+ [periplasm] + ura [periplasm] → H+ [cytosol] + ura [cytosol] | several | - | - | -
ijo1366_T_ECOLI_1917_INSTtex | inost [extracellular space] ⇌ inost [periplasm] | several | - | - | -
T_ECOLI_1659_CLtex | Chloride [extracellular space] ⇌ C00115 [periplasm] | several | - | - | -
T_ECOLI_1358_CLt3_2pp | H+ [cytosol] + 2 C00115 [periplasm] → H+ [periplasm] + 2 C00115 [cytosol] | several | - | - | -
ijo1366_T_ECOLI_1432_3AMPtex | 3amp [extracellular space] ⇌ 3amp [periplasm] | several | - | - | -
ijo1366_T_ECOLI_1902_H2O2tex | h2o2 [extracellular space] ⇌ h2o2 [periplasm] | several | - | - | -
ijo1366_T_ECOLI_1388_12PPDRtex | 12ppd-R [extracellular space] ⇌ 12ppd-R [periplasm] | several | - | - | -
ijo1366_T_ECOLI_1389_12PPDRtpp | 12ppd-R [periplasm] ⇌ 12ppd-R [cytosol] | several | - | - | -
ijo1366_T_ECOLI_1613_PG141abcpp | H2O [cytosol] + ATP [cytosol] + Phosphatidylglycerol (ditetradec-7-enoyl, n-C14:1) [cytosol] → ADP [cytosol] + Phosphate [cytosol] + H+ [cytosol] + pg141 [periplasm] | several | - | - | -
ijo1366_T_ECOLI_1770_G3PGtex | g3pg [extracellular space] ⇌ g3pg [periplasm] | several | - | - | -
ijo1366_T_ECOLI_1561_G3PGabcpp | H2O [cytosol] + ATP [cytosol] + g3pg [periplasm] → ADP [cytosol] + Phosphate [cytosol] + H+ [cytosol] + Glycerophosphoglycerol [cytosol] | several | - | - | -
T_ECOLI_1049_DM_HMFURN | 4-hydroxy-5-methyl-3(2H)-furanone [cytosol] → 4-hydroxy-5-methyl-3(2H)-furanone [extracellular space] | several | - | - | -
ijo1366_T_ECOLI_1602_PA180abcpp | H2O [cytosol] + ATP [cytosol] + 1,2-dioctadecanoyl-sn-glycerol 3-phosphate [cytosol] → ADP [cytosol] + Phosphate [cytosol] + H+ [cytosol] + pa180 [periplasm] | several | - | - | -
ijo1366_T_ECOLI_1974_NACtex | nac [extracellular space] ⇌ nac [periplasm] | several | - | - | -
ijo1366_T_ECOLI_1975_NACtpp | nac [periplasm] → Niacin [cytosol] | several | - | - | -
ijo1366_T_ECOLI_2030_SPMDtex | spmd [extracellular space] ⇌ spmd [periplasm] | several | - | - | -
ijo1366_T_ECOLI_1632_SPMDabcpp | H2O [cytosol] + ATP [cytosol] + spmd [periplasm] → ADP [cytosol] + Phosphate [cytosol] + H+ [cytosol] + Spermidine [cytosol] | several | - | - | -
Spermidine transport out via proton antiport (periplasm) | H+ [periplasm] + Spermidine [cytosol] → H+ [cytosol] + spmd [periplasm] | several | - | - | -
ijo1366_T_ECOLI_2051_TYMtex | tym [extracellular space] ⇌ tym [periplasm] | several | - | - | -
ijo1366_T_ECOLI_1667_CPGNUtpp | H+ [periplasm] + cpgn-un [cytosol] → H+ [cytosol] + cpgn-un [periplasm] | several | - | - | -
ijo1366_T_ECOLI_1668_CPGNUtex | H+ [periplasm] + cpgn-un [periplasm] → H+ [cytosol] + cpgn-un [extracellular space] | several | - | - | -
ijo1366_T_ECOLI_1696_DCYTtex | dcyt [extracellular space] ⇌ dcyt [periplasm] | several | - | - | -
ijo1366_T_ECOLI_1697_DCYTt2pp | H+ [periplasm] + dcyt [periplasm] → H+ [cytosol] + Deoxycytidine [cytosol] | several | - | - | -
ijo1366_T_ECOLI_1383_12DGR141tipp | 12dgr141 [periplasm] → 1,2-Diacyl-sn-glycerol (ditetradec-7-enoyl, n-C14:1) [cytosol] | several | - | - | -
ijo1366_T_ECOLI_2011_PPPNtex | pppn [extracellular space] ⇌ Phenylpropanoate [periplasm] | several | - | - | -
ijo1366_T_ECOLI_1870_PPPNt2rpp | H+ [periplasm] + Phenylpropanoate [periplasm] ⇌ H+ [cytosol] + Phenylpropanoate [cytosol] | several | - | - | -
ijo1366_T_ECOLI_1791_GAMAN6Ptex | gam6p [extracellular space] ⇌ gam6p [periplasm] | several | - | - | -
ijo1366_T_ECOLI_1792_GAM6Pt6_2pp | 2 Phosphate [cytosol] + gam6p [periplasm] → 2 Phosphate [periplasm] + gam6p [cytosol] | several | - | - | -
ijo1366_T_ECOLI_1646_CA2t3pp | Ca2+ [cytosol] + H+ [periplasm] → ca2 [periplasm] + H+ [cytosol] | several | - | - | -
ijo1366_T_ECOLI_1738_FE3DHBZStonex | H+ [periplasm] + fe3dhbzs [extracellular space] → H+ [cytosol] + fe3dhbzs [periplasm] | several | - | - | -
ijo1366_T_ECOLI_1554_FE3DHBZSabcpp | H2O [cytosol] + ATP [cytosol] + fe3dhbzs [periplasm] → ADP [cytosol] + Phosphate [cytosol] + H+ [cytosol] + Ferric 2,3-dihydroxybenzoylserine [cytosol] | several | - | - | -
ijo1366_T_ECOLI_1956_MINOHPtexi | minohp [extracellular space] → minohp [periplasm] | several | - | - | -
ijo1366_T_ECOLI_2049_TTDCEAtexi | ttdcea [extracellular space] → ttdcea [periplasm] | several | - | - | -
ijo1366_ECOLI_1538_FACOAL141t2pp_nottransport | ATP [cytosol] + CoA [cytosol] + H+ [periplasm] + ttdcea [periplasm] → PPi [cytosol] + AMP [cytosol] + H+ [cytosol] + Tetradecenoyl-CoA (n-C14:1CoA) [cytosol] | several | - | - | -
ijo1366_T_ECOLI_2024_SERtex | ser-L [extracellular space] ⇌ ser-L [periplasm] | several | - | - | -
ijo1366_T_ECOLI_1795_GLCtexi | glc-D [extracellular space] → glc-D [periplasm] | several | - | - | -
ijo1366_T_ECOLI_2048_TTDCAtexi | ttdca [extracellular space] → ttdca [periplasm] | several | - | - | -
ijo1366_ECOLI_1537_FACOAL140t2pp_nottransport | ATP [cytosol] + CoA [cytosol] + H+ [periplasm] + ttdca [periplasm] → PPi [cytosol] + AMP [cytosol] + H+ [cytosol] + tdcoa [cytosol] | several | - | - | -
ijo1366_T_ECOLI_1695_DCMPtex | dcmp [extracellular space] ⇌ dcmp [periplasm] | several | - | - | -
ijo1366_T_ECOLI_1624_PGP181abcpp | H2O [cytosol] + ATP [cytosol] + Phosphatidylglycerophosphate (dioctadec-11-enoyl, n-C18:1) [cytosol] → ADP [cytosol] + Phosphate [cytosol] + H+ [cytosol] + pgp181 [periplasm] | several | - | - | -
ijo1366_T_ECOLI_1949_MELIBtex | melib [extracellular space] ⇌ melib [periplasm] | several | - | - | -
ijo1366_T_ECOLI_1859_MELIBt2pp | H+ [periplasm] + melib [periplasm] → H+ [cytosol] + melib [cytosol] | several | - | - | -
ijo1366_T_ECOLI_1858_MELIBt3ipp | H+ [periplasm] + melib [cytosol] → H+ [cytosol] + melib [periplasm] | several | - | - | -
ijo1366_T_ECOLI_1607_PE160abcpp | H2O [cytosol] + ATP [cytosol] + Phosphatidylethanolamine (dihexadecanoyl, n-C16:0) [cytosol] → ADP [cytosol] + Phosphate [cytosol] + H+ [cytosol] + pe160 [periplasm] | several | - | - | -
ijo1366_T_ECOLI_1905_HDCAtexi | hdca [extracellular space] → hdca [periplasm] | several | - | - | -
ijo1366_ECOLI_1531_FACOAL160t2pp_nottransport | ATP [cytosol] + CoA [cytosol] + H+ [periplasm] + hdca [periplasm] → PPi [cytosol] + AMP [cytosol] + H+ [cytosol] + Palmitoyl-CoA [cytosol] | several | - | - | -
ijo1366_T_ECOLI_1920_ISETACtex | isetac [extracellular space] ⇌ isetac [periplasm] | several | - | - | -
ijo1366_T_ECOLI_1575_ISETACabcpp | H2O [cytosol] + ATP [cytosol] + isetac [periplasm] → ADP [cytosol] + Phosphate [cytosol] + H+ [cytosol] + isetac [cytosol] | several | - | - | -
ijo1366_T_ECOLI_1942_MALTTTRtexi | maltttr [extracellular space] → maltttr [periplasm] | several | - | - | -
ijo1366_T_ECOLI_1586_MALTTTRabcpp | H2O [cytosol] + ATP [cytosol] + maltttr [periplasm] → ADP [cytosol] + Phosphate [cytosol] + H+ [cytosol] + maltttr [cytosol] | several | - | - | -
T_ECOLI_1746_FEOXAMUtpp | H+ [periplasm] + feoxam-un [cytosol] → H+ [cytosol] + feoxam-un [periplasm] | several | - | - | -
T_ECOLI_1747_FEOXAMUtex | H+ [periplasm] + feoxam-un [periplasm] → H+ [cytosol] + feoxam-un [extracellular space] | several | - | - | -
Ferroxamine (minus Fe3) secretion (to extracellular) | H+ [periplasm] + feoxam-un [periplasm] → H+ [cytosol] + feoxam-un [extracellular space] | several | - | - | -
ijo1366_T_ECOLI_1995_OCTAtex | octanoate [extracellular space] ⇌ octa [periplasm] | several | - | - | -
ijo1366_ECOLI_1536_FACOAL80t2pp_nottransport | ATP [cytosol] + CoA [cytosol] + H+ [periplasm] + octa [periplasm] → PPi [cytosol] + AMP [cytosol] + H+ [cytosol] + occoa [cytosol] | several | - | - | -
ijo1366_T_ECOLI_1494_AMPtex | amp [extracellular space] ⇌ amp [periplasm] | several | - | - | -
ijo1366_T_ECOLI_1717_DURItex | duri [extracellular space] ⇌ duri [periplasm] | several | - | - | -
ijo1366_T_ECOLI_1718_DURIt2pp | H+ [periplasm] + duri [periplasm] → H+ [cytosol] + Deoxyuridine [cytosol] | several | - | - | -
ijo1366_T_ECOLI_2020_RIBtex | rib-D [extracellular space] ⇌ rib-D [periplasm] | several | - | - | -
ijo1366_T_ECOLI_1630_RIBabcpp | H2O [cytosol] + ATP [cytosol] + rib-D [periplasm] → ADP [cytosol] + Phosphate [cytosol] + H+ [cytosol] + rib-D [cytosol] | several | - | - | -
ijo1366_T_ECOLI_1370_THD2pp | NADH [cytosol] + NADP [cytosol] + 2 H+ [periplasm] → NAD [cytosol] + NADPH [cytosol] + 2 H+ [cytosol] | several | - | - | -
ijo1366_T_ECOLI_1480_BALAtex | ala-B [extracellular space] ⇌ ala-B [periplasm] | several | - | - | -
ijo1366_T_ECOLI_1481_BALAt2pp | H+ [periplasm] + ala-B [periplasm] → H+ [cytosol] + ala-B [cytosol] | several | - | - | -
ijo1366_T_ECOLI_2058_UDPGALtex | udpgal [extracellular space] ⇌ udpgal [periplasm] | several | - | - | -
ijo1366_T_ECOLI_1444_5DGLCNtex | 5dglcn [extracellular space] ⇌ 5dglcn [periplasm] | several | - | - | -

Subsystem: Transport